Pathway: Glycerophospholipid metabolism - Azospirillum sp. TSA2s
KEGG pathway azp00564
Organism: Azospirillum sp. TSA2s (Prokaryotes > Bacteria > Alphaproteobacteria > Azospirillum)
The steps and any description are KEGG's general ones. This genome's genes are matched to them by orthology.
Only part of this genome's gene assignments is listed here.
Class: Metabolism > Lipid metabolism

Reactions:
sn-Glycerol 3-phosphate => 1-Acyl-sn-glycerol 3-phosphate. Acyl phosphate + sn-Glycerol 3-phosphate <=> 1-Acyl-sn-glycerol 3-phosphate + Orthophosphate (R12241, EC 2.3.1.275). Catalysed by acyl phosphate:glycerol-3-phosphate acyltransferase: plsY (E6C67_34795).
CDP-diacylglycerol => Phosphatidylglycerophosphate. CDP-diacylglycerol + sn-Glycerol 3-phosphate <=> CMP + Phosphatidylglycerophosphate (R01801, EC 2.7.8.5). Catalysed by CDP-diacylglycerol---glycerol-3-phosphate 3-phosphatidyltransferase: pgsA (E6C67_34695).
CDP-diacylglycerol + Phosphatidylglycerol => Cardiolipin. Phosphatidylglycerol + CDP-diacylglycerol <=> Cardiolipin + CMP (R02030, EC 2.7.8.41). Catalysed by cardiolipin synthase (CMP-forming): E6C67_33480.
